One subsystem of test (arendma/Crekapp), a genome-scale metabolic model of an organism or community that the file does not name: 13 reactions and 7 genes.

reaction | equation | compartment | EC | gene rule | PMID
5-amino-1-(5-phospho-D-ribosyl)imidazole formate-lyase (decarboxylating) (No1) | 5-amino-1-(5-phospho-D-ribosyl)imidazole + S-Adenosyl-L-methionine + 0.37037 prot_A8J841 => 4-Amino-2-methyl-5-phosphomethylpyrimidine + Carbon monoxide + 5'-Deoxyadenosine + Formate + H+ + L-Methionine | cytosol | - | A8J841 | -
ATP:4-amino-2-methyl-5-phosphomethylpyrimidine phosphotransferase (No1) | 4-Amino-2-methyl-5-phosphomethylpyrimidine + ATP + 7.1317e-05 prot_A0A2K3DGU0 => ADP + 2-Methyl-4-amino-5-hydroxymethylpyrimidine diphosphate | cytosol | - | A0A2K3DGU0 | -
2-Methyl-4-amino-5-hydroxymethylpyrimidine diphosphate 2-methyl-4-aminopyrimidine-5-methenyltransferase (No1) | 2-Methyl-4-amino-5-hydroxymethylpyrimidine diphosphate + 2-(2-Carboxy-4-methylthiazol-5-yl)ethyl phosphate + 2 H+ + 7.1317e-05 prot_A0A2K3DGU0 => CO2 + Diphosphate + Thiamine monophosphate | cytosol | - | A0A2K3DGU0 | -
Thiamine thiazole synthase (No1) | L-Cysteine [mitochondria] + Glycine [mitochondria] + NAD+ [mitochondria] + 1.4854e-05 prot_A0A2K3DTU9 [cytosol] => ADP-5-ethyl-4-methylthiazole-2-carboxylate [mitochondria] + L-Alanine [mitochondria] + 3 H2O [mitochondria] + Nicotinamide [mitochondria] | several | - | A0A2K3DTU9 | -
nudix hydrolase (No1) | ADP-5-ethyl-4-methylthiazole-2-carboxylate [mitochondria] + H2O [mitochondria] + 1.4854e-05 prot_A0A2K3DTU9 [cytosol] => AMP [mitochondria] + 2-(2-Carboxy-4-methylthiazol-5-yl)ethyl phosphate [mitochondria] + 2 H+ [mitochondria] | several | - | A0A2K3DTU9 | -
hydroxyethylthiazole kinase (No1) | ATP + 4-Methyl-5-(2'-hydroxyethyl)-thiazole + 6.6908e-05 prot_A8HY76 => ADP + H+ + 4-Methyl-5-(2-phosphoethyl)thiazole | cytosol | - | A8HY76 | -
ATP:thiamine diphosphotransferase (arm) | ATP + Thiamine => pmet_TMDPT | cytosol | - | A0A2K3E7B3 or A0A2K3D0H1 | -
ATP:thiamine diphosphotransferase (No1) | pmet_TMDPT + 0.0040258 prot_A0A2K3E7B3 => AMP + H+ + Thiamine diphosphate | cytosol | - | A0A2K3E7B3 | -
Thiamin diphosphate phosphohydrolase | H2O + Thiamine diphosphate => H+ + Phosphate + Thiamine monophosphate | cytosol | 3.6.1.15 | A0A2K3CUZ9 | -
ATP:thiamine-diphosphate phosphotransferase (arm) | ATP + Thiamine diphosphate => pmet_THMPPPT | cytosol | - | A0A2K3E7B3 or A0A2K3D0H1 | -
ATP:thiamine-diphosphate phosphotransferase (No1) | 0.0040258 prot_A0A2K3E7B3 + pmet_THMPPPT => ADP + Thiamine triphosphate | cytosol | - | A0A2K3E7B3 | -
ATP:thiamine-diphosphate phosphotransferase (No2) | 0.0040258 prot_A0A2K3D0H1 + pmet_THMPPPT => ADP + Thiamine triphosphate | cytosol | - | A0A2K3D0H1 | -
ATP:thiamine diphosphotransferase (No2) | pmet_TMDPT + 0.0040258 prot_A0A2K3D0H1 => AMP + H+ + Thiamine diphosphate | cytosol | - | A0A2K3D0H1 | -

Subsystem: Thiamine metabolism